Butanoate metabolism in an organism or community that the file does not name
Subsystem of SRR9275390.asm1 (Gibbons-Lab/2021_microbiome_course_data), a genome-scale metabolic model of an organism or community that the file does not name. It holds 16 reactions and 9 genes.
The model file names no subsystems; reactions are grouped by the subsystem or pathway that their identifiers have in BiGG, VMH, KEGG or MetaCyc, so a group may be only a fragment of its pathway.

1. Alcohol dehydrogenase (butanol) NADP depnedent, EC 1.1.1.-, 1.1.1.1, 1.1.1.188, 1.1.1.2, 1.1.1.21
   Butanol + Nicotinamide adenine dinucleotide phosphate → Butanal + H+ + Nicotinamide adenine dinucleotide phosphate - reduced  (cytosol)
   Genes: k141_28_24

2. Butanol synthase, EC 1.1.1.-
   Butanal + H+ + Nicotinamide adenine dinucleotide - reduced ⇌ 1-Butanol + Nicotinamide adenine dinucleotide  (cytosol)
   Genes: k141_28_24

3. Butanol synthase (NADPH), EC 1.1.1.-, 1.1.1.1, 1.1.1.188, 1.1.1.2, 1.1.1.21
   Butanal + H+ + Nicotinamide adenine dinucleotide phosphate - reduced → 1-Butanol + Nicotinamide adenine dinucleotide phosphate  (cytosol)
   Genes: k141_16_97 or k141_28_24

4. 3-HYDROXYBUTYRATE-DEHYDROGENASE-RXN, EC 1.1.1.30
   (R)-3-Hydroxybutanoate + Nicotinamide adenine dinucleotide ⇌ Acetoacetate + H+ + Nicotinamide adenine dinucleotide - reduced  (cytosol)
   Genes: k141_7_71

5. BNOCA
   Butanoyl-CoA + H+ + Nicotinamide adenine dinucleotide phosphate - reduced → Butanal + Coenzyme A + Nicotinamide adenine dinucleotide phosphate  (cytosol)
   Genes: k141_28_24

6. Butyryl-coA reductase (NADH), EC 1.2.1.10, 1.2.1.57, 1.2.1.87
   Butanoyl-CoA + H+ + Nicotinamide adenine dinucleotide - reduced → Butanal + Coenzyme A + Nicotinamide adenine dinucleotide  (cytosol)
   Genes: k141_28_24

7. Butyrate kinase, EC 2.7.2.7
   ATP + Butyrate (n-C4:0) ⇌ ADP + Butanoyl phosphate  (cytosol)

8. Phosphate butyryltransferase, EC 2.3.1.19
   Butanoyl-CoA + Phosphate ⇌ Butanoyl phosphate + Coenzyme A  (cytosol)
   Genes: k141_19_7

9. 3-Hydroxybutanoyl-CoA:NADP+ oxidoreductase, EC 1.1.1.157, 1.1.1.35
   Acetoacetyl-CoA + H+ + Nicotinamide adenine dinucleotide phosphate - reduced ⇌ (S)-3-Hydroxybutanoyl-CoA + Nicotinamide adenine dinucleotide phosphate  (cytosol)
   Genes: k141_18_15

10. HCO3 equilibration reaction, EC 4.2.1.1
   CO2 + H2O ⇌ H+ + Bicarbonate  (cytosol)
   Genes: k141_33_48 (can also be spontaneous)

11. HMGL_2
   Hydroxymethylglutaryl CoA → Acetoacetate + Acetyl-CoA  (cytosol)
   Genes: k141_18_15

12. AAAN
   Acetaldehyde + Acetyl-CoA + H+ + Nicotinamide adenine dinucleotide - reduced ⇌ S-acetoin + Coenzyme A + Nicotinamide adenine dinucleotide  (cytosol)
   Genes: k141_39_141

13. Acetoin dehydrogenase, EC 1.1.1.303
   R Acetoin + Nicotinamide adenine dinucleotide → Diacetyl + H+ + Nicotinamide adenine dinucleotide - reduced  (cytosol)
   Genes: k141_17_117

14. ACTD_1
   Diacetyl + Nicotinamide adenine dinucleotide - reduced + H+ → R Acetoin + Nicotinamide adenine dinucleotide  (cytosol)
   Genes: k141_36_15

15. Acetoin dehydrogenase
   R Acetoin + Nicotinamide adenine dinucleotide phosphate → Diacetyl + H+ + Nicotinamide adenine dinucleotide phosphate - reduced  (cytosol)
   Genes: k141_17_117

16. SAOR
   Diacetyl + Nicotinamide adenine dinucleotide - reduced + H+ → S-acetoin + Nicotinamide adenine dinucleotide  (cytosol)
   Genes: k141_36_15